Lactobacillus plantarum IPLA88 (Tjmoutinho/Lactobacillus): Reactions with no subsystem (part 1 of 2)
Organism: Lactiplantibacillus plantarum IPLA88
279 reactions and 243 genes.

reaction | equation | compartment | EC | gene rule | PMID
rxn00390_c: N-Acyl-L-aspartate amidohydrolase | H2O + N-Acyl-L-aspartate <-> L-Aspartate + Carboxylic acid | cytosol | 3.5.1.15 | 1328309_._5_._peg_._1342 | -
rxn12637_c: aminopeptidase | H2O + gly-asp-L <-> Glycine + L-Aspartate | cytosol | 3.4.13.18 | 1328309_._5_._peg_._638 or 1328309_._5_._peg_._1127 | -
rxn12846_c: Gly-Phe aminopeptidase | H2O + Gly-Phe <-> Glycine + L-Phenylalanine | cytosol | 3.4.11.2 | 1328309_._5_._peg_._638 or 1328309_._5_._peg_._1127 | -
rxn12641_c: aminopeptidase | H2O + L-alanylglycine <-> Glycine + L-Alanine | cytosol | 3.4.13.18 | 1328309_._5_._peg_._638 or 1328309_._5_._peg_._1127 | -
rxn12847_c: Gly-Try aminopeptidase | H2O + Gly-Tyr <-> Glycine + L-Tyrosine | cytosol | 3.4.11.2 | 1328309_._5_._peg_._638 or 1328309_._5_._peg_._1127 | -
rxn12646_c: aminopeptidase | H2O + Gly-Gln <-> Glycine + L-Glutamine | cytosol | 3.4.13.18 | 1328309_._5_._peg_._638 or 1328309_._5_._peg_._1127 | -
rxn12844_c: Gly-Cys aminopeptidase | H2O + Gly-Cys <-> Glycine + L-Cysteine | cytosol | 3.4.11.2 | 1328309_._5_._peg_._638 or 1328309_._5_._peg_._1127 | -
rxn12634_c: methionyl aminopeptidase | H2O + gly-glu-L <-> L-Glutamate + Glycine | cytosol | - | 1328309_._5_._peg_._638 or 1328309_._5_._peg_._1127 | -
rxn01210_c: 10-Formyltetrahydrofolate:L-glutamate ligase (ADP-forming) | ATP + L-Glutamate + 10-Formyltetrahydrofolate -> ADP + Phosphate + H+ + 10-Formyl-THF-L-glutamate | cytosol | 6.3.2.12, 6.3.2.17 | (1328309_._5_._peg_._2541 or 1328309_._5_._peg_._2634) and (1328309_._5_._peg_._2541 or 1328309_._5_._peg_._2634) | -
rxn12640_c: methionyl aminopeptidase | H2O + ala-L-glu-L <-> L-Glutamate + L-Alanine | cytosol | - | 1328309_._5_._peg_._638 or 1328309_._5_._peg_._1127 | -
rxn02339_c: 4-Hydroxy-L-glutamate:2-oxoglutarate aminotransferase | 2-Oxoglutarate + 4-Hydroxy-L-glutamate <-> L-Glutamate + 4-Hydroxy-2-oxoglutarate | cytosol | 2.6.1.23 | 1328309_._5_._peg_._1215 or 1328309_._5_._peg_._1513 or 1328309_._5_._peg_._1515 or 1328309_._5_._peg_._1861 or 1328309_._5_._peg_._1862 or 1328309_._5_._peg_._2435 or 1328309_._5_._peg_._847 | -
rxn00181_c: ATP:L-glutamate 1-phosphotransferase | ATP + L-Glutamate + H+ <-> ADP + L-Glutamyl 1-phosphate | cytosol | 2.7.2.13 | 1328309_._5_._peg_._482 | -
bio1: GramPositiveBiomass auto biomass | 41.2914 ATP + 0.00793966 NAD + 0.00793966 NADP + 0.00793966 CoA + 0.00793966 FAD + 0.00793966 Pyridoxal phosphate + 0.00793966 S-Adenosyl-L-methionine + 0.261005 L-Glutamate + 0.00793966 Heme + 0.00793966 Mn2+ + 0.409331 Glycine + 0.00793966 Zn2+ + 0.267561 L-Alanine + 0.0424026 GTP + 0.323695 L-Lysine + 0.148326 L-Aspartate + 0.00793966 GSH + 0.00793966 Sulfate + 0.193398 L-Arginine + 0.0261242 CTP + 0.261005 L-Glutamine + 0.216753 L-Serine + 0.00793966 TPP + 0.00793966 Cu2+ + 0.113498 L-Methionine + 0.0282247 UTP + 0.00793966 Ca2+ + 0.0544956 L-Tryptophan + 0.176189 L-Phenylalanine + 41.257 H+ + 0.11104 L-Tyrosine + 0.056954 L-Cysteine + 0.00793966 Tetrahydrofolate + 0.00793966 Cl- + 0.34746 L-Leucine + 0.0149425 dATP + 0.00793966 Putrescine + 0.0819482 L-Histidine + 0.161028 L-Proline + 0.148326 L-Asparagine + 0.00793966 Co2+ + 0.307716 L-Valine + 0.186842 L-Threonine + 0.00793966 Calomide + 0.00793966 10-Formyltetrahydrofolate + 0.00793966 K+ + 0.00793966 Riboflavin + 0.0119325 dGTP + 0.00793966 Mg + 0.00793966 Spermidine + 0.270429 L-Isoleucine + 0.00793966 5-Methyltetrahydrofolate + 0.0119325 dCTP + 0.0149425 TTP + 0.00793966 Siroheme + 0.00180606 Bactoprenyl diphosphate + 0.00793966 Fe2+ + 0.00793966 fe3 + 0.00180606 tcam + 0.00793966 ACP + 0.00793966 2-Demethylmenaquinone 8 + 0.00793966 Menaquinone 8 + 0.00858713 phosphatidylethanolamine dioctadecanoyl + 0.00858713 Phosphatidylglycerol dioctadecanoyl + 0.00793966 Ubiquinone-8 + 0.00180606 Peptidoglycan polymer (n subunits) + 0.00180606 glycerol teichoic acid (n=45), linked, unsubstituted + 0.00180606 glycerol teichoic acid (n=45), linked, D-ala substituted + 0.00180606 glycerol teichoic acid (n=45), linked, glucose substituted + 0.00858713 Diisoheptadecanoylphosphatidylethanolamine + 0.00858713 Dianteisoheptadecanoylphosphatidylethanolamine + 0.00858713 Diisoheptadecanoylphosphatidylglycerol + 0.00858713 Dianteisoheptadecanoylphosphatidylglycerol + 0.00180606 Stearoyllipoteichoic acid (n=24), linked, unsubstituted + 0.00180606 Isoheptadecanoyllipoteichoic acid (n=24), linked, unsubstituted + 0.00180606 Anteisoheptadecanoyllipoteichoic acid (n=24), linked, unsubstituted + 0.00180606 Stearoyllipoteichoic acid (n=24), linked, glucose substituted + 0.00180606 Isoheptadecanoyllipoteichoic acid (n=24), linked, glucose substituted + 0.00180606 Anteisoheptadecanoyllipoteichoic acid (n=24), linked, glucose substituted + 0.00180606 Stearoyllipoteichoic acid (n=24), linked, N-acetyl-D-glucosamine + 0.00180606 Isoheptadecanoyllipoteichoic acid (n=24), linked, N-acetyl-D-glucosamine + 0.00180606 Anteisoheptadecanoyllipoteichoic acid (n=24), linked, N-acetyl-D-glucosamine + 0.00180606 Stearoyllipoteichoic acid (n=24), linked, D-alanine substituted + 0.00180606 Isoheptadecanoyllipoteichoic acid (n=24), linked, D-alanine substituted + 0.00180606 Anteisoheptadecanoyllipoteichoic acid (n=24), linked, D-alanine substituted + 0.00858713 Stearoylcardiolipin (B. subtilis) + 0.00858713 Isoheptadecanoylcardiolipin (B. subtilis) + 0.00858713 Anteisoheptadecanoylcardiolipin (B. subtilis) + Protein biosynthesis + DNA replication + RNA transcription -> 45.354 H2O + 41.257 ADP + 41.2491 Phosphate + 0.184896 PPi + 0.00793966 Dimethylbenzimidazole + 0.00793966 Cobinamide + Biomass + 0.00793966 apo-ACP + 0.00722423 Peptidoglycan polymer (n-1 subunits) | cytosol | - | - | -
rxn10195_c: Teichoic acid (glucose substituted) export | Prenol-45n teichoic acid-glucose substituted + Peptidoglycan polymer (n-1 subunits) <-> H+ + Undecaprenylphosphate + glycerol teichoic acid (n=45), linked, glucose substituted | cytosol | 3.6.3.40 | 1328309_._5_._peg_._1482 and 1328309_._5_._peg_._1483 | -
rxn10194_c: Teichoic acid (unsubstituted) export | Prenol-45n teichoic acid + Peptidoglycan polymer (n-1 subunits) <-> H+ + Undecaprenylphosphate + glycerol teichoic acid (n=45), linked, unsubstituted | cytosol | 3.6.3.40 | 1328309_._5_._peg_._1482 and 1328309_._5_._peg_._1483 | -
rxn10196_c: Teichoic acid (D-alanine substituted) export | Prenol-45n teichoic acid-alanine substituted + Peptidoglycan polymer (n-1 subunits) <-> H+ + Undecaprenylphosphate + glycerol teichoic acid (n=45), linked, D-ala substituted | cytosol | 3.6.3.40 | 1328309_._5_._peg_._1482 and 1328309_._5_._peg_._1483 | -
rxn10199_c: Peptidoglycan subunit synthesis | Undecaprenyl-diphospho-N-acetylmuramoyl--N-acetylglucosamine-L-ala-D-glu-meso-2-6-diaminopimeloyl-D-ala-D-ala + Peptidoglycan polymer (n-1 subunits) <-> Bactoprenyl diphosphate + Peptidoglycan polymer (n subunits) | cytosol | - | 1328309_._5_._peg_._1518 or 1328309_._5_._peg_._2424 | -
rxn12644_c: methionyl aminopeptidase | H2O + ala-L-Thr-L <-> L-Alanine + L-Threonine | cytosol | - | 1328309_._5_._peg_._638 or 1328309_._5_._peg_._1127 | -
rxn12639_c: aminopeptidase | H2O + Ala-Gln <-> L-Alanine + L-Glutamine | cytosol | 3.4.13.18 | 1328309_._5_._peg_._638 or 1328309_._5_._peg_._1127 | -
rxn12633_c: aminopeptidase | H2O + ala-L-asp-L <-> L-Alanine + L-Aspartate | cytosol | 3.4.13.18 | 1328309_._5_._peg_._638 or 1328309_._5_._peg_._1127 | -
rxn12642_c: aminopeptidase | H2O + Ala-His <-> L-Alanine + L-Histidine | cytosol | 3.4.13.18 | 1328309_._5_._peg_._638 or 1328309_._5_._peg_._1127 | -
rxn12636_c: methionyl aminopeptidase | H2O + H+ + met-L-ala-L <-> L-Alanine + L-Methionine | cytosol | - | 1328309_._5_._peg_._638 or 1328309_._5_._peg_._1127 | -
rxn12635_c: aminopeptidase | H2O + Gly-Met <-> Glycine + L-Methionine | cytosol | 3.4.13.18 | 1328309_._5_._peg_._638 or 1328309_._5_._peg_._1127 | -
rxn12845_c: Gly-Leu aminopeptidase | H2O + Gly-Leu <-> Glycine + L-Leucine | cytosol | 3.4.11.2 | 1328309_._5_._peg_._638 or 1328309_._5_._peg_._1127 | -
rxn03094_c: Glycodeoxycholate amidohydrolase | H2O + Glycodeoxycholate <-> Glycine + Deoxycholate | cytosol | 3.5.1.24 | 1328309_._5_._peg_._957 | -
rxn12645_c: methionyl aminopeptidase | H2O + gly-asn-L <-> Glycine + L-Asparagine | cytosol | - | 1328309_._5_._peg_._638 or 1328309_._5_._peg_._1127 | -
rxn03095_c: Taurodeoxycholate amidohydrolase | H2O + Taurodeoxycholate <-> Taurine + Deoxycholate | cytosol | 3.5.1.24 | 1328309_._5_._peg_._957 | -
rxn00859_c: L-Histidinol:NAD+ oxidoreductase | H2O + 2 NAD + L-Histidinol <-> 2 NADH + 3 H+ + L-Histidine | cytosol | 1.1.1.23 | 1328309_._5_._peg_._3133 | -
rxn09310_c: thiazole phosphate synthesis | ATP + L-Tyrosine + L-Cysteine + 1-deoxy-D-xylulose5-phosphate -> H2O + CO2 + PPi + AMP + L-Alanine + 2 H+ + 4-Methyl-5--2-phosphoethyl-thiazole + 4-Hydroxy-benzylalcohol | cytosol | - | 1328309_._5_._peg_._1404 | -
rxn01816_c: O-Succinyl-L-homoserine succinate-lyase (adding cysteine) | Succinate + H+ + Cystathionine <-> L-Cysteine + O-Succinyl-L-homoserine | cytosol | 2.5.1.48 | 1328309_._5_._peg_._1078 | -
rxn06062_c: O-Acylcarnitine acylhydrolase | H2O + O-Acylcarnitine <-> Carboxylic acid + H+ + Carnitine | cytosol | 3.1.1.28 | 1328309_._5_._peg_._1922 | -
rxn07056_c: rxn07056 | H2O + Amide <-> NH3 + Carboxylic acid | cytosol | 3.5.1.1, 3.5.1.12, 3.5.1.19 | 1328309_._5_._peg_._1056 or 1328309_._5_._peg_._2293 or 1328309_._5_._peg_._261 or 1328309_._5_._peg_._3122 | -
rxn10298_c: palmitoyl-lipoteichoic acid synthesis (n=24), linked, glucose substituted | 24 UDP-glucose + Palmitoyllipoteichoic acid (n=24), linked, unsubstituted <-> 24 UDP + Palmitoyllipoteichoic acid (n=24), linked, glucose substituted | cytosol | 2.4.1.52 | 1328309_._5_._peg_._3051 or 1328309_._5_._peg_._3057 or 1328309_._5_._peg_._3058 or 1328309_._5_._peg_._3059 | -
rxn05457_c: [Acyl-carrier-protein] acetyltransferase | CoA + Myristoyl-ACP <-> Myristoyl-CoA + ACP | cytosol | - | 1328309_._5_._peg_._2242 | -
rxn05459_c: stearyl-ACP:[acyl-carrier-protein] transferase | CoA + H+ + Octodecanoyl-ACP <-> strcoa + ACP | cytosol | 2.3.1.3 | 1328309_._5_._peg_._2242 | -
rxn05453_c: 13-methyl-tetra-decanoyl-ACP:[acyl-carrier-protein] transferase | CoA + 2 H+ + 13-methyl-tetra-decanoyl-ACP <-> fa3coa + ACP | cytosol | 2.3.1.0 | 1328309_._5_._peg_._2242 | -
rxn05358_c: 2-methylbutanoyl-CoA:[acyl-carrier-protein] transferase | 2-Methylbutyryl-CoA + ACP <-> CoA + H+ + 2-methylbutyryl-ACP | cytosol | 2.3.1.0 | 1328309_._5_._peg_._2242 | -
rxn05359_c: 4-methyl-3-oxo-hexanoyl-ACP:malonyl-[acyl-carrier-protein] C-acyltransferase (decarboxylating) | Malonyl-acyl-carrierprotein- + 2-methylbutyryl-ACP -> CO2 + ACP + 4-methyl-3-oxo-hexanoyl-ACP | cytosol | 2.3.1.0 | (1328309_._5_._peg_._2244 or 1328309_._5_._peg_._2451) and 1328309_._5_._peg_._2240 | -
rxn05408_c: 2-methylpropionyl-CoA:[acyl-carrier-protein] transferase | Isobutyryl-CoA + ACP <-> CoA + H+ + isobutyryl-ACP | cytosol | 2.3.1.0 | 1328309_._5_._peg_._2242 | -
rxn05409_c: 2-methylpropionyl-ACP:malonyl-[acyl-carrier-protein] C-acyltransferase (decarboxylating) | Malonyl-acyl-carrierprotein- + isobutyryl-ACP -> CO2 + ACP + 4-methyl-3-oxo-pentanoyl-ACP | cytosol | 2.3.1.0 | (1328309_._5_._peg_._2244 or 1328309_._5_._peg_._2451) and 1328309_._5_._peg_._2240 | -
rxn05452_c: 14-methyl-hexa-decanoyl-ACP:[acyl-carrier-protein] transferase | CoA + 2 H+ + 14-methyl-hexa-decanoyl-ACP <-> fa12coa + ACP | cytosol | 2.3.1.0 | 1328309_._5_._peg_._2242 | -
rxn10206_c: anteisoheptadecanoyl-glycerol-3-phosphate O-acyltransferase | Glycerol-3-phosphate + fa12coa -> CoA + 1-anteisoheptadecanoyl-sn-glycerol 3-phosphate | cytosol | 2.3.1.15 | - | -
rxn10215_c: anteisoheptadecanoyl-1-acylglycerol-3-phosphate O-acyltransferase | fa12coa + 1-anteisoheptadecanoyl-sn-glycerol 3-phosphate -> CoA + H+ + 1,2-dianteisoheptadecanoyl-sn-glycerol 3-phosphate | cytosol | 2.3.1.51 | - | -
rxn10221_c: anteisoheptadecanoyl-phosphatidate cytidylyltransferase | CTP + 1,2-dianteisoheptadecanoyl-sn-glycerol 3-phosphate <-> PPi + H+ + CDP-1,2-dianteisoheptadecanoylglycerol | cytosol | 2.7.7.41 | 1328309_._5_._peg_._1002 | -
rxn10260_c: anteisoheptadecanoyl-CDPdiacylglycerol:sn-glycerol-3-phosphate 3-phosphatidyltransferase | Glycerol-3-phosphate + CDP-1,2-dianteisoheptadecanoylglycerol <-> CMP + Dianteisoheptadecanoylphosphatidylglycerophosphate | cytosol | 2.7.8.5 | 1328309_._5_._peg_._3024 | -
rxn10266_c: anteisoheptadecanoyl-Phosphatidylglycerophosphate phosphohydrolase | H2O + Dianteisoheptadecanoylphosphatidylglycerophosphate -> Phosphate + H+ + Dianteisoheptadecanoylphosphatidylglycerol | cytosol | 3.1.3.27 | - | -
rxn10338_c: anteisoheptadecanoyl-cardiolipin synthase | 2 Dianteisoheptadecanoylphosphatidylglycerol -> Glycerol + Anteisoheptadecanoylcardiolipin (B. subtilis) | cytosol | - | - | -
rxn08669_c: Glycerophosphodiester phosphodiesterase (Glycerophosphoglycerol) | H2O + Glycerophosphoglycerol <-> H+ + Glycerol-3-phosphate + Glycerol | cytosol | 3.1.4.46 | 1328309_._5_._peg_._1112 or 1328309_._5_._peg_._3074 or 1328309_._5_._peg_._3114 | -
rxn10262_c: isopentadecanoyl-CDPdiacylglycerol:sn-glycerol-3-phosphate 3-phosphatidyltransferase | Glycerol-3-phosphate + CDP-1,2-diisopentadecanoylglycerol <-> CMP + Diisopentadecanoylphosphatidylglycerophosphate | cytosol | 2.7.8.5 | 1328309_._5_._peg_._3024 | -
rxn10263_c: anteisopentadecanoyl-CDPdiacylglycerol:sn-glycerol-3-phosphate 3-phosphatidyltransferase | Glycerol-3-phosphate + CDP-1,2-dianteisopentadecanoylglycerol <-> CMP + Dianteisopentadecanoylphosphatidylglycerophosphate | cytosol | 2.7.8.5 | 1328309_._5_._peg_._3024 | -
rxn09111_c: Phosphatidylglycerol synthase (n-C16:0) | Glycerol-3-phosphate + CDP-1,2-dihexadecanoylglycerol <-> CMP + Phosphatidylglycerophosphate dihexadecanoyl | cytosol | 2.7.8.5 | 1328309_._5_._peg_._3024 | -
rxn09114_c: Phosphatidylglycerol synthase (n-C18:1) | Glycerol-3-phosphate + CDP-1,2-dioctadec-11-enoylglycerol <-> CMP + Phosphatidylglycerophosphate dioctadec-11-enoyl | cytosol | 2.7.8.5 | 1328309_._5_._peg_._3024 | -
rxn10264_c: isohexadecanoyl-CDPdiacylglycerol:sn-glycerol-3-phosphate 3-phosphatidyltransferase | Glycerol-3-phosphate + CDP-1,2-diisohexadecanoylglycerol <-> CMP + Diisohexadecanoylphosphatidylglycerophosphate | cytosol | 2.7.8.5 | 1328309_._5_._peg_._3024 | -
rxn09113_c: Phosphatidylglycerol synthase (n-C18:0) | Glycerol-3-phosphate + CDP-1,2-dioctadecanoylglycerol <-> CMP + Phosphatidylglycerophosphate dioctadecanoyl | cytosol | 2.7.8.5 | 1328309_._5_._peg_._3024 | -
rxn09110_c: Phosphatidylglycerol synthase (n-C14:1) | Glycerol-3-phosphate + CDP-1,2-ditetradec-7-enoylglycerol <-> CMP + Phosphatidylglycerophosphate ditetradec-7-enoyl | cytosol | 2.7.8.5 | 1328309_._5_._peg_._3024 | -
rxn09109_c: Phosphatidylglycerol synthase (n-C14:0) | Glycerol-3-phosphate + CDP-1,2-ditetradecanoylglycerol <-> CMP + Phosphatidylglycerophosphate ditetradecanoyl | cytosol | 2.7.8.5 | 1328309_._5_._peg_._3024 | -
rxn10259_c: isoheptadecanoyl-CDPdiacylglycerol:sn-glycerol-3-phosphate 3-phosphatidyltransferase | Glycerol-3-phosphate + CDP-1,2-diisoheptadecanoylglycerol <-> CMP + Diisoheptadecanoylphosphatidylglycerophosphate | cytosol | 2.7.8.5 | 1328309_._5_._peg_._3024 | -
rxn10265_c: isoheptadecanoyl-Phosphatidylglycerophosphate phosphohydrolase | H2O + Diisoheptadecanoylphosphatidylglycerophosphate -> Phosphate + H+ + Diisoheptadecanoylphosphatidylglycerol | cytosol | 3.1.3.27 | - | -
rxn10337_c: isoheptadecanoyl-cardiolipin synthase | 2 Diisoheptadecanoylphosphatidylglycerol -> Glycerol + Isoheptadecanoylcardiolipin (B. subtilis) | cytosol | - | - | -
rxn10261_c: isotetradecanoyl-CDPdiacylglycerol:sn-glycerol-3-phosphate 3-phosphatidyltransferase | Glycerol-3-phosphate + CDP-1,2-diisotetradecanoylglycerol <-> CMP + Diisotetradecanoylphosphatidylglycerophosphate | cytosol | 2.7.8.5 | 1328309_._5_._peg_._3024 | -
rxn09108_c: Phosphatidylglycerol synthase (n-C12:0) | Glycerol-3-phosphate + CDP-1,2-didodecanoylglycerol <-> CMP + Phosphatidylglycerophosphate didodecanoyl | cytosol | 2.7.8.5 | 1328309_._5_._peg_._3024 | -
rxn09112_c: Phosphatidylglycerol synthase (n-C16:1) | Glycerol-3-phosphate + CDP-1,2-dihexadec-9-enoylglycerol <-> CMP + Phosphatidylglycerophosphate dihexadec-9-enoyl | cytosol | 2.7.8.5 | 1328309_._5_._peg_._3024 | -
rxn10205_c: isoheptadecanoyl-glycerol-3-phosphate O-acyltransferase | Glycerol-3-phosphate + fa11coa -> CoA + 1-isoheptadecanoyl-sn-glycerol 3-phosphate | cytosol | 2.3.1.15 | - | -
rxn10214_c: isoheptadecanoyl-1-acylglycerol-3-phosphate O-acyltransferase | fa11coa + 1-isoheptadecanoyl-sn-glycerol 3-phosphate -> CoA + H+ + 1,2-diisoheptadecanoyl-sn-glycerol 3-phosphate | cytosol | 2.3.1.51 | - | -
rxn10220_c: isoheptadecanoyl-phosphatidate cytidylyltransferase | CTP + 1,2-diisoheptadecanoyl-sn-glycerol 3-phosphate <-> PPi + H+ + CDP-1,2-diisoheptadecanoylglycerol | cytosol | 2.7.7.41 | 1328309_._5_._peg_._1002 | -
rxn10226_c: isoheptadecanoyl-CDPdiacylglycerol-serine O-phosphatidyltransferase | L-Serine + CDP-1,2-diisoheptadecanoylglycerol -> CMP + 2 H+ + Diisoheptadecanoylphosphatidylserine | cytosol | 2.7.8.8 | - | -
rxn10232_c: isoheptadecanoyl-phosphatidylserine decarboxylase | 2 H+ + Diisoheptadecanoylphosphatidylserine -> CO2 + Diisoheptadecanoylphosphatidylethanolamine | cytosol | 4.1.1.65 | - | -
rxn10238_c: isoheptadecanoyl-phosphatidic acid phosphatase | H2O + 1,2-diisoheptadecanoyl-sn-glycerol 3-phosphate -> Phosphate + H+ + 1,2-Diisoheptadecanoyl-sn-glycerol | cytosol | 3.1.3.4 | - | -
rxn10283_c: isoheptadecanoyl-UDP-glucosyltransferase (monoglucosyl) | UDP-glucose + 1,2-Diisoheptadecanoyl-sn-glycerol -> UDP + Monoglucosyl-1,2 diisoheptadecanoylglycerol | cytosol | - | - | -
rxn10274_c: isoheptadecanoyl-UDP-glucosyltransferase (diglucosyl) | UDP-glucose + Monoglucosyl-1,2 diisoheptadecanoylglycerol -> UDP + Diglucosyl-1,2 diisoheptadecanoylglycerol | cytosol | - | - | -
rxn10292_c: isoheptadecanoyl-lipoteichoic acid synthesis (n=24), linked, unsubstituted | 24 CDPglycerol + Diglucosyl-1,2 diisoheptadecanoylglycerol -> 24 CMP + 24 H+ + Isoheptadecanoyllipoteichoic acid (n=24), linked, unsubstituted | cytosol | 2.7.8.12 | - | -
rxn10301_c: isoheptadecanoyl-lipoteichoic acid synthesis (n=24), linked, glucose substituted | 24 UDP-glucose + Isoheptadecanoyllipoteichoic acid (n=24), linked, unsubstituted <-> 24 UDP + Isoheptadecanoyllipoteichoic acid (n=24), linked, glucose substituted | cytosol | 2.4.1.52 | 1328309_._5_._peg_._3051 or 1328309_._5_._peg_._3057 or 1328309_._5_._peg_._3058 or 1328309_._5_._peg_._3059 | -
rxn10319_c: isoheptadecanoyl-lipoteichoic acid synthesis (n=24), unlinked, D-alanine substituted | 24 ATP + 24 D-Alanine + Isoheptadecanoyllipoteichoic acid (n=24), linked, unsubstituted -> 24 PPi + 24 AMP + 48 H+ + Isoheptadecanoyllipoteichoic acid (n=24), linked, D-alanine substituted | cytosol | - | 1328309_._5_._peg_._972 | -
rxn10310_c: isoheptadecanoyl-lipoteichoic acid synthesis (n=24), linked, N-acetylglucosamine substituted | 24 UDP-N-acetylglucosamine + Isoheptadecanoyllipoteichoic acid (n=24), linked, unsubstituted -> 24 UDP + Isoheptadecanoyllipoteichoic acid (n=24), linked, N-acetyl-D-glucosamine | cytosol | 2.7.8.- | - | -
rxn08801_c: Lysophospholipase L1 (2-acylglycerophosphotidate, n-C18:0) (periplasm) | H+ + Glycerol-3-phosphate + ocdca -> H2O + 1-octadecanoyl-sn-glycerol 3-phosphate | cytosol | 3.1.1.5 | - | -
rxn09149_c: Phospholipase A2 (phosphatidate, n-C18:0) (periplasm) | 2 H+ + ocdca + 1-octadecanoyl-sn-glycerol 3-phosphate -> H2O + 1,2-dioctadecanoyl-sn-glycerol 3-phosphate | cytosol | 3.1.1.4 | - | -
rxn08311_c: CDP-diacylglycerol synthetase (n-C18:0) | CTP + 1,2-dioctadecanoyl-sn-glycerol 3-phosphate <-> PPi + H+ + CDP-1,2-dioctadecanoylglycerol | cytosol | 2.7.7.41 | 1328309_._5_._peg_._1002 | -
rxn09210_c: Phosphatidylserine syntase (n-C18:0) | L-Serine + CDP-1,2-dioctadecanoylglycerol -> CMP + 2 H+ + phosphatidylserine dioctadecanoyl | cytosol | 2.7.8.8 | - | -
rxn09202_c: Phosphatidylserine decarboxylase (n-C18:0) | 2 H+ + phosphatidylserine dioctadecanoyl -> CO2 + phosphatidylethanolamine dioctadecanoyl | cytosol | 4.1.1.65 | - | -
rxn09067_c: Phosphatidate phosphatase (n-C18:0) | H2O + 1,2-dioctadecanoyl-sn-glycerol 3-phosphate -> Phosphate + H+ + 1,2-Diacyl-sn-glycerol dioctadecanoyl | cytosol | 3.1.3.4 | - | -
rxn10282_c: stearoyl-UDP-glucosyltransferase (monoglucosyl) | UDP-glucose + 1,2-Diacyl-sn-glycerol dioctadecanoyl -> UDP + Monoglucosyl-1,2 distearoylglycerol | cytosol | - | - | -
rxn10273_c: stearoyl-UDP-glucosyltransferase (diglucosyl) | UDP-glucose + Monoglucosyl-1,2 distearoylglycerol -> UDP + Diglucosyl-1,2 distearoylglycerol | cytosol | - | - | -
rxn10291_c: stearoyl-lipoteichoic acid synthesis (n=24), linked, unsubstituted | 24 CDPglycerol + Diglucosyl-1,2 distearoylglycerol -> 24 CMP + 24 H+ + Stearoyllipoteichoic acid (n=24), linked, unsubstituted | cytosol | 2.7.8.12 | - | -
rxn10300_c: stearoyl-lipoteichoic acid synthesis (n=24), linked, glucose substituted | 24 UDP-glucose + Stearoyllipoteichoic acid (n=24), linked, unsubstituted <-> 24 UDP + Stearoyllipoteichoic acid (n=24), linked, glucose substituted | cytosol | 2.4.1.52 | 1328309_._5_._peg_._3051 or 1328309_._5_._peg_._3057 or 1328309_._5_._peg_._3058 or 1328309_._5_._peg_._3059 | -
rxn10318_c: stearoyl-lipoteichoic acid synthesis (n=24), unlinked, D-alanine substituted | 24 ATP + 24 D-Alanine + Stearoyllipoteichoic acid (n=24), linked, unsubstituted -> 24 PPi + 24 AMP + 48 H+ + Stearoyllipoteichoic acid (n=24), linked, D-alanine substituted | cytosol | - | 1328309_._5_._peg_._972 | -
rxn10309_c: stearoyl-lipoteichoic acid synthesis (n=24), linked, N-acetylglucosamine substituted | 24 UDP-N-acetylglucosamine + Stearoyllipoteichoic acid (n=24), linked, unsubstituted -> 24 UDP + Stearoyllipoteichoic acid (n=24), linked, N-acetyl-D-glucosamine | cytosol | 2.7.8.- | - | -
rxn10227_c: anteisoheptadecanoyl-CDPdiacylglycerol-serine O-phosphatidyltransferase | L-Serine + CDP-1,2-dianteisoheptadecanoylglycerol -> CMP + 2 H+ + Dianteisoheptadecanoylphosphatidylserine | cytosol | 2.7.8.8 | - | -
rxn10233_c: anteisoheptadecanoyl-phosphatidylserine decarboxylase | 2 H+ + Dianteisoheptadecanoylphosphatidylserine -> CO2 + Dianteisoheptadecanoylphosphatidylethanolamine | cytosol | 4.1.1.65 | - | -
rxn10239_c: anteisoheptadecanoyl-phosphatidic acid phosphatase | H2O + 1,2-dianteisoheptadecanoyl-sn-glycerol 3-phosphate -> Phosphate + H+ + 1,2-Dianteisoheptadecanoyl-sn-glycerol | cytosol | 3.1.3.4 | - | -
rxn10284_c: anteisoheptadecanoyl-UDP-glucosyltransferase (monoglucosyl) | UDP-glucose + 1,2-Dianteisoheptadecanoyl-sn-glycerol -> UDP + Monoglucosyl-1,2 dianteisoheptadecanoylglycerol | cytosol | - | - | -
rxn10275_c: anteisoheptadecanoyl-UDP-glucosyltransferase (diglucosyl) | UDP-glucose + Monoglucosyl-1,2 dianteisoheptadecanoylglycerol -> UDP + Diglucosyl-1,2 dianteisoheptadecanoylglycerol | cytosol | - | - | -
rxn10293_c: anteisoheptadecanoyl-lipoteichoic acid synthesis (n=24), linked, unsubstituted | 24 CDPglycerol + Diglucosyl-1,2 dianteisoheptadecanoylglycerol -> 24 CMP + 24 H+ + Anteisoheptadecanoyllipoteichoic acid (n=24), linked, unsubstituted | cytosol | 2.7.8.12 | - | -
rxn10302_c: anteisoheptadecanoyl-lipoteichoic acid synthesis (n=24), linked, glucose substituted | 24 UDP-glucose + Anteisoheptadecanoyllipoteichoic acid (n=24), linked, unsubstituted <-> 24 UDP + Anteisoheptadecanoyllipoteichoic acid (n=24), linked, glucose substituted | cytosol | 2.4.1.52 | 1328309_._5_._peg_._3051 or 1328309_._5_._peg_._3057 or 1328309_._5_._peg_._3058 or 1328309_._5_._peg_._3059 | -
rxn10320_c: anteisoheptadecanoyl-lipoteichoic acid synthesis (n=24), unlinked, D-alanine substituted | 24 ATP + 24 D-Alanine + Anteisoheptadecanoyllipoteichoic acid (n=24), linked, unsubstituted -> 24 PPi + 24 AMP + 48 H+ + Anteisoheptadecanoyllipoteichoic acid (n=24), linked, D-alanine substituted | cytosol | - | 1328309_._5_._peg_._972 | -
rxn10311_c: anteisoheptadecanoyl-lipoteichoic acid synthesis (n=24), linked, N-acetylglucosamine substituted | 24 UDP-N-acetylglucosamine + Anteisoheptadecanoyllipoteichoic acid (n=24), linked, unsubstituted -> 24 UDP + Anteisoheptadecanoyllipoteichoic acid (n=24), linked, N-acetyl-D-glucosamine | cytosol | 2.7.8.- | - | -
rxn05451_c: 12-methyl-tetra-decanoyl-ACP:[acyl-carrier-protein] transferase | CoA + 2 H+ + 12-methyl-tetra-decanoyl-ACP <-> fa4coa + ACP | cytosol | 2.3.1.0 | 1328309_._5_._peg_._2242 | -
rxn05455_c: 12-methyl-tridecanoyl-ACP:[acyl-carrier-protein] transferase | CoA + 2 H+ + 12-methyl-tridecanoyl-ACP <-> fa1coa + ACP | cytosol | 2.3.1.0 | 1328309_._5_._peg_._2242 | -
rxn05454_c: 15-methyl-hexa-decanoyl-ACP:[acyl-carrier-protein] transferase | CoA + 2 H+ + 15-methyl-hexa-decanoyl-ACP <-> fa11coa + ACP | cytosol | 2.3.1.0 | 1328309_._5_._peg_._2242 | -
rxn05456_c: 14-methyl-pentadecanoyl-ACP:[acyl-carrier-protein] transferase | CoA + 2 H+ + 14-methyl-pentadecanoyl-ACP <-> fa6coa + ACP | cytosol | 2.3.1.0 | 1328309_._5_._peg_._2242 | -
rxn05383_c: 3-methylbutanoyl-CoA:[acyl-carrier-protein] transferase | Isovaleryl-CoA + ACP <-> CoA + H+ + isovaleryl-ACP | cytosol | 2.3.1.0 | 1328309_._5_._peg_._2242 | -
rxn05384_c: 3-methylbutanoyl-ACP:malonyl-[acyl-carrier-protein] C-acyltransferase (decarboxylating) | Malonyl-acyl-carrierprotein- + isovaleryl-ACP -> CO2 + ACP + 5-methyl-3-oxo-hexanoyl-ACP | cytosol | 2.3.1.0 | (1328309_._5_._peg_._2244 or 1328309_._5_._peg_._2451) and 1328309_._5_._peg_._2240 | -
rxn05385_c: 5-methyl-3-oxo-hexanoyl-ACP:NADP+ oxidoreductase | NADPH + H+ + 5-methyl-3-oxo-hexanoyl-ACP -> NADP + 5-methyl-3-hydroxy-hexanoyl-ACP | cytosol | 1.1.1.0 | - | -
rxn05386_c: 5-methyl-3-hydroxy-hexanoyl-ACP hydro-lyase | 5-methyl-3-hydroxy-hexanoyl-ACP -> H2O + 5-methyl-trans-hex-2-enoyl-ACP | cytosol | 4.2.1.0 | - | -
rxn05439_c: 5-methyl-trans-hex-2-enoyl-ACP:NAD+ oxidoreductase (A-specific) | NADH + H+ + 5-methyl-trans-hex-2-enoyl-ACP -> NAD + 5-methyl-hexanoyl-ACP | cytosol | 1.3.1.0 | 1328309_._5_._peg_._2234 | -
rxn05388_c: 5-methyl-hexanoyl-ACP:malonyl-[acyl-carrier-protein] C-acyltransferase (decarboxylating) | Malonyl-acyl-carrierprotein- + 5-methyl-hexanoyl-ACP -> CO2 + ACP + 7-methyl-3-oxo-octanoyl-ACP | cytosol | 2.3.1.0 | (1328309_._5_._peg_._2244 or 1328309_._5_._peg_._2451) and 1328309_._5_._peg_._2240 | -
rxn05389_c: 7-methyl-3-oxo-octanoyl-ACP:NADP+ oxidoreductase | NADPH + H+ + 7-methyl-3-oxo-octanoyl-ACP -> NADP + 7-methyl-3-hydroxy-octanoyl-ACP | cytosol | 1.1.1.0 | - | -
rxn05390_c: 7-methyl-3-hydroxy-octanoyl-ACP hydro-lyase | 7-methyl-3-hydroxy-octanoyl-ACP -> H2O + 7-methyl-trans-oct-2-enoyl-ACP | cytosol | 4.2.1.0 | - | -
rxn05440_c: 7-methyl-trans-oct-2-enoyl-ACP:NAD+ oxidoreductase (A-specific) | NADH + H+ + 7-methyl-trans-oct-2-enoyl-ACP -> NAD + 7-methyl-octanoyl-ACP | cytosol | 1.3.1.0 | 1328309_._5_._peg_._2234 | -
rxn05392_c: 7-methyl-octanoyl-ACP:malonyl-[acyl-carrier-protein] C-acyltransferase (decarboxylating) | Malonyl-acyl-carrierprotein- + 7-methyl-octanoyl-ACP -> CO2 + ACP + 9-methyl-3-oxo-decanoyl-ACP | cytosol | 2.3.1.0 | (1328309_._5_._peg_._2244 or 1328309_._5_._peg_._2451) and 1328309_._5_._peg_._2240 | -
rxn05393_c: 9-methyl-3-oxo-decanoyl-ACP:NADP+ oxidoreductase | NADPH + H+ + 9-methyl-3-oxo-decanoyl-ACP -> NADP + 9-methyl-3-hydroxy-decanoyl-ACP | cytosol | 1.1.1.0 | - | -
rxn05394_c: 9-methyl-3-hydroxy-decanoyl-ACP hydro-lyase | 9-methyl-3-hydroxy-decanoyl-ACP -> H2O + 9-methyl-trans-dec-2-enoyl-ACP | cytosol | 4.2.1.0 | - | -
rxn05441_c: 9-methyl-trans-dec-2-enoyl-ACP:NAD+ oxidoreductase (A-specific) | NADH + H+ + 9-methyl-trans-dec-2-enoyl-ACP -> NAD + 9-methyl-decanoyl-ACP | cytosol | 1.3.1.0 | 1328309_._5_._peg_._2234 | -
rxn05396_c: 9-methyl-decanoyl-ACP:malonyl-[acyl-carrier-protein] C-acyltransferase (decarboxylating) | Malonyl-acyl-carrierprotein- + 9-methyl-decanoyl-ACP -> CO2 + ACP + 11-methyl-3-oxo-dodecanoyl-ACP | cytosol | 2.3.1.0 | (1328309_._5_._peg_._2244 or 1328309_._5_._peg_._2451) and 1328309_._5_._peg_._2240 | -
rxn05397_c: 11-methyl-3-oxo-dodecanoyl-ACP:NADP+ oxidoreductase | NADPH + H+ + 11-methyl-3-oxo-dodecanoyl-ACP -> NADP + 11-methyl-3-hydroxy-dodecanoyl-ACP | cytosol | 1.1.1.0 | - | -
rxn05398_c: 11-methyl-3-hydroxy-dodecanoyl-ACP hydro-lyase | 11-methyl-3-hydroxy-dodecanoyl-ACP -> H2O + 11-methyl-trans-dodec-2-enoyl-ACP | cytosol | 4.2.1.0 | - | -
rxn05442_c: 11-methyl-trans-dodec-2-enoyl-ACP:NAD+ oxidoreductase (A-specific) | NADH + H+ + 11-methyl-trans-dodec-2-enoyl-ACP -> NAD + 11-methyl-dodecanoyl-ACP | cytosol | 1.3.1.0 | 1328309_._5_._peg_._2234 | -
rxn05400_c: 11-methyl-dodecanoyl-ACP:malonyl-[acyl-carrier-protein] C-acyltransferase (decarboxylating) | Malonyl-acyl-carrierprotein- + 11-methyl-dodecanoyl-ACP -> CO2 + ACP + 13-methyl-3-oxo-tetra-decanoyl-ACP | cytosol | 2.3.1.0 | (1328309_._5_._peg_._2244 or 1328309_._5_._peg_._2451) and 1328309_._5_._peg_._2240 | -
rxn05401_c: 13-methyl-3-oxo-tetra-decanoyl-ACP:NADP+ oxidoreductase | NADPH + H+ + 13-methyl-3-oxo-tetra-decanoyl-ACP -> NADP + 13-methyl-3-hydroxy-tetra-decanoyl-ACP | cytosol | 1.1.1.0 | - | -
rxn05402_c: 13-methyl-3-hydroxy-tetra-decanoyl-ACP hydro-lyase | 13-methyl-3-hydroxy-tetra-decanoyl-ACP -> H2O + 13-methyl-trans-tetra-dec-2-enoyl-ACP | cytosol | 4.2.1.0 | - | -
rxn05443_c: 13-methyl-trans-tetra-dec-2-enoyl-ACP:NAD+ oxidoreductase (A-specific) | NADH + H+ + 13-methyl-trans-tetra-dec-2-enoyl-ACP -> NAD + 13-methyl-tetra-decanoyl-ACP | cytosol | 1.3.1.0 | 1328309_._5_._peg_._2234 | -
rxn05404_c: 13-methyl-tetra-decanoyl-ACP:malonyl-[acyl-carrier-protein] C-acyltransferase (decarboxylating) | Malonyl-acyl-carrierprotein- + 13-methyl-tetra-decanoyl-ACP -> CO2 + ACP + 15-methyl-3-oxo-hexa-decanoyl-ACP | cytosol | 2.3.1.0 | (1328309_._5_._peg_._2244 or 1328309_._5_._peg_._2451) and 1328309_._5_._peg_._2240 | -
rxn05405_c: 15-methyl-3-oxo-hexa-decanoyl-ACP:NADP+ oxidoreductase | NADPH + H+ + 15-methyl-3-oxo-hexa-decanoyl-ACP -> NADP + 15-methyl-3-hydroxy-hexa-decanoyl-ACP | cytosol | 1.1.1.0 | - | -
rxn05406_c: 15-methyl-3-hydroxy-hexa-decanoyl-ACP hydro-lyase | 15-methyl-3-hydroxy-hexa-decanoyl-ACP -> H2O + 15-methyl-trans-hexa-dec-2-enoyl-ACP | cytosol | 4.2.1.0 | - | -
rxn05444_c: 15-methyl-trans-hexa-dec-2-enoyl-ACP:NAD+ oxidoreductase (A-specific) | NADH + H+ + 15-methyl-trans-hexa-dec-2-enoyl-ACP -> NAD + 15-methyl-hexa-decanoyl-ACP | cytosol | 1.3.1.0 | 1328309_._5_._peg_._2234 | -
rxn05360_c: 4-methyl-3-oxo-hexanoyl-ACP:NADP+ oxidoreductase | NADPH + H+ + 4-methyl-3-oxo-hexanoyl-ACP -> NADP + 4-methyl-3-hydroxy-hexanoyl-ACP | cytosol | 1.1.1.0 | - | -
rxn05361_c: 4-methyl-3-hydroxy-hexanoyl-ACP hydro-lyase | 4-methyl-3-hydroxy-hexanoyl-ACP -> H2O + 4-methyl-trans-hex-2-enoyl-ACP | cytosol | 4.2.1.0 | - | -
rxn05433_c: 4-methyl-trans-hex-2-enoyl-ACP:NAD+ oxidoreductase (A-specific) | NADH + H+ + 4-methyl-trans-hex-2-enoyl-ACP -> NAD + 4-methyl-hexanoyl-ACP | cytosol | 1.3.1.0 | 1328309_._5_._peg_._2234 | -
rxn05363_c: 4-methyl-hexanoyl-ACP:malonyl-[acyl-carrier-protein] C-acyltransferase (decarboxylating) | Malonyl-acyl-carrierprotein- + 4-methyl-hexanoyl-ACP -> CO2 + ACP + 6-methyl-3-oxo-octanoyl-ACP | cytosol | 2.3.1.0 | (1328309_._5_._peg_._2244 or 1328309_._5_._peg_._2451) and 1328309_._5_._peg_._2240 | -
rxn05364_c: 6-methyl-3-oxo-octanoyl-ACP:NADP+ oxidoreductase | NADPH + H+ + 6-methyl-3-oxo-octanoyl-ACP -> NADP + 6-methyl-3-hydroxy-octanoyl-ACP | cytosol | 1.1.1.0 | - | -
rxn05365_c: 6-methyl-3-hydroxy-octanoyl-ACP hydro-lyase | 6-methyl-3-hydroxy-octanoyl-ACP -> H2O + 6-methyl-trans-oct-2-enoyl-ACP | cytosol | 4.2.1.0 | - | -
rxn05434_c: 6-methyl-trans-oct-2-enoyl-ACP:NAD+ oxidoreductase (A-specific) | NADH + H+ + 6-methyl-trans-oct-2-enoyl-ACP -> NAD + 6-methyl-octanoyl-ACP | cytosol | 1.3.1.0 | 1328309_._5_._peg_._2234 | -
rxn05367_c: 6-methyl-octanoyl-ACP:malonyl-[acyl-carrier-protein] C-acyltransferase (decarboxylating) | Malonyl-acyl-carrierprotein- + 6-methyl-octanoyl-ACP -> CO2 + ACP + 8-methyl-3-oxo-decanoyl-ACP | cytosol | 2.3.1.0 | (1328309_._5_._peg_._2244 or 1328309_._5_._peg_._2451) and 1328309_._5_._peg_._2240 | -
rxn05368_c: 8-methyl-3-oxo-decanoyl-ACP:NADP+ oxidoreductase | NADPH + H+ + 8-methyl-3-oxo-decanoyl-ACP -> NADP + 8-methyl-3-hydroxy-decanoyl-ACP | cytosol | 1.1.1.0 | - | -
rxn05369_c: 8-methyl-3-hydroxy-decanoyl-ACP hydro-lyase | 8-methyl-3-hydroxy-decanoyl-ACP -> H2O + 8-methyl-trans-dec-2-enoyl-ACP | cytosol | 4.2.1.0 | - | -
rxn05435_c: 8-methyl-trans-dec-2-enoyl-ACP:NAD+ oxidoreductase (A-specific) | NADH + H+ + 8-methyl-trans-dec-2-enoyl-ACP -> NAD + 8-methyl-decanoyl-ACP | cytosol | 1.3.1.0 | 1328309_._5_._peg_._2234 | -
rxn05371_c: 8-methyl-decanoyl-ACP:malonyl-[acyl-carrier-protein] C-acyltransferase (decarboxylating) | Malonyl-acyl-carrierprotein- + 8-methyl-decanoyl-ACP -> CO2 + ACP + 10-methyl-3-oxo-dodecanoyl-ACP | cytosol | 2.3.1.0 | (1328309_._5_._peg_._2244 or 1328309_._5_._peg_._2451) and 1328309_._5_._peg_._2240 | -
rxn05372_c: 10-methyl-3-oxo-dodecanoyl-ACP:NADP+ oxidoreductase | NADPH + H+ + 10-methyl-3-oxo-dodecanoyl-ACP -> NADP + 10-methyl-3-hydroxy-dodecanoyl-ACP | cytosol | 1.1.1.0 | - | -
rxn05373_c: 10-methyl-3-hydroxy-dodecanoyl-ACP hydro-lyase | 10-methyl-3-hydroxy-dodecanoyl-ACP -> H2O + 10-methyl-trans-dodec-2-enoyl-ACP | cytosol | 4.2.1.0 | - | -